D-Alanine metabolism in Bartonella vinsonii subsp. berkhoffii (strain Winnie)
Subsystem of Path2Models BMID000000142271, a genome-scale metabolic model of Bartonella vinsonii subsp. berkhoffii (strain Winnie). It holds 2 reactions and 2 genes.
The model assigns no subsystems; reactions are grouped by the KEGG pathway of their KEGG reaction, so a group may be only a fragment of its pathway. Arrows are two-way because the pipeline did not curate directions.

1. D-alanine:D-alanine ligase (ADP-forming), EC 6.3.2.4
   H(+) + D-alanyl-D-alanine + ADP + phosphate <-> 2 D-alanine zwitterion + ATP  (intracellular)
   Genes: BVwin_09590

2. alanine racemase, EC 5.1.1.1
   D-alanine zwitterion <-> L-alanine zwitterion  (intracellular)
   Genes: BVwin_11660